# Nitrogen cycle - Mycobacterium xenopi
KEGG pathway mxe01310
Organism: Mycobacterium xenopi (Prokaryotes > Bacteria > Actinomycetota > Mycobacterium)
Projected from a reference pathway through KEGG orthologs, so not all of it need apply to this organism.
Class: Pathway map

Dissimilatory nitrate reduction, nitrate => ammonia (module M00530, complete in this genome)
(1) Nitrate => Nitrite. Nitrite + Acceptor + H2O <=> Nitrate + Reduced acceptor (R00798, EC 1.7.99.-). Catalysed by nitrate reductase / nitrite oxidoreductase, alpha subunit: narG (MYXE_14810), MYXE_35260, MYXE_35270; nitrate reductase / nitrite oxidoreductase, beta subunit: narH (MYXE_14820), MYXE_35280; nitrate reductase gamma subunit: narI (MYXE_14840), MYXE_35300. Alternatively: Nitrate + Hydroquinone <=> Nitrite + Quinone + H2O (R09497, EC 1.7.5.1). Catalysed by nitrate reductase / nitrite oxidoreductase, alpha subunit: narG, MYXE_35260, MYXE_35270; nitrate reductase / nitrite oxidoreductase, beta subunit: narH, MYXE_35280; nitrate reductase gamma subunit: narI, MYXE_35300.
(2) Nitrite => Ammonia. Ammonia + 3 NAD+ + 2 H2O <=> Nitrite + 3 NADH + 3 H+ (R00787, EC 1.7.1.15). Catalysed by nitrite reductase (NADH) large subunit: MYXE_46100; nitrite reductase (NADH) small subunit: nirD (MYXE_46090).

Further reactions
* Nitric oxide => Nitrous oxide. 2 Nitric oxide + 2 Ferrocytochrome c + 2 H+ <=> Nitrous oxide + 2 Ferricytochrome c + H2O (R00294, EC 1.7.2.5). Catalysed by nitric oxide reductase subunit B: MYXE_15200, MYXE_15210.

Modules complete in this genome
* Dissimilatory nitrate reduction, nitrate => ammonia (M00530)
